MAGs_co_5657 (ParkinsonLab/ChickenGIT_modeling): acrylonitrile degradation I
Organism: an organism or community that the file does not name
8 reactions and 1 gene.

- H2O + Acetamide => NH3 + Acetate in the cytosol. Acetamide amidohydrolase (EC 3.5.1.4), encoded by MAGs_co_5657_fna1_12703_14166.
- H2O + H+ + 2-Phenylacetamide => NH3 + PACT in the cytosol. 2-phenylacetamide amidohydrolase (EC 3.5.1.4), encoded by MAGs_co_5657_fna1_12703_14166.
- H2O + Indole-3-acetamide => NH3 + Indoleacetate in the cytosol. Indole-3-acetamide amidohydrolase (EC 3.5.1.4), encoded by MAGs_co_5657_fna1_12703_14166.
- H2O + 4-Guanidinobutanamide => NH3 + 4-Guanidinobutanoate in the cytosol. 4-Guanidinobutanamide amidohydrolase (EC 3.5.1.4), encoded by MAGs_co_5657_fna1_12703_14166.
- H2O + Acrylamide => NH3 + Acrylate in the cytosol. AMID5 (EC 3.5.1.4), encoded by MAGs_co_5657_fna1_12703_14166.
- H2O + Benzamide => NH3 + Benzoate in the cytosol. Acylamide aminohydrolase (EC 3.5.1.4), encoded by MAGs_co_5657_fna1_12703_14166.
- H2O + Monocarboxylic acid amide => NH3 + Carboxylic acid in the cytosol. Monocarboxylic acid amide amidohydrolase (EC 3.5.1.4), encoded by MAGs_co_5657_fna1_12703_14166.
- H2O + Nicotinamide => NH3 + Niacin in the cytosol. Nicotinamidase (EC 3.5.1.4), encoded by MAGs_co_5657_fna1_12703_14166.